Glyoxylate and dicarboxylate metabolism in an organism or community that the file does not name
Subsystem of Aliivibrio_sp_A17_bc61_testmultiplegenomes (TheMEMOLab/SalmonMicrobialGenomeAtlas_SMGA), a genome-scale metabolic model of an organism or community that the file does not name. It holds 9 reactions and 9 genes.
The model file names no subsystems; reactions are grouped by the subsystem or pathway that their identifiers have in BiGG, VMH, KEGG or MetaCyc, so a group may be only a fragment of its pathway.

1. hydrogen peroxide hydrogen peroxide oxidoreductase (R_rxn00006), EC 1.11.1.21, 1.11.1.6
   2 H2O + O2 → 2 Hydrogen peroxide  (cytosol)
   Genes: Aliivibrio_sp._A17_bc61__testmultiplegenomes.RAST.CDS.2814

2. 4 hydroxy 2 oxoglutarate glyoxylate lyase pyruvate forming (R_rxn00328), EC 4.1.3.16, 4.1.3.42
   4 Hydroxy 2 oxoglutarate ⇌ Pyruvate + Glyoxylate  (cytosol)
   Genes: (Aliivibrio_sp._A17_bc61__testmultiplegenomes.RAST.CDS.936 or Aliivibrio_sp._A17_bc61__testmultiplegenomes.RAST.CDS.2416) and (Aliivibrio_sp._A17_bc61__testmultiplegenomes.RAST.CDS.936 or Aliivibrio_sp._A17_bc61__testmultiplegenomes.RAST.CDS.2416)

3. Glycolate NAD plus oxidoreductase (R_rxn00512), EC 1.1.1.26, 1.1.1.29, 1.1.99.14
   H+ + Nicotinamide adenine dinucleotide - reduced + Glyoxylate → Nicotinamide adenine dinucleotide + Glycolate  (cytosol)
   Genes: Aliivibrio_sp._A17_bc61__testmultiplegenomes.RAST.CDS.2149

4. isocitrate glyoxylate lyase succinate forming (R_rxn00336), EC 4.1.3.1
   Isocitrate → Glyoxylate + Succinate  (cytosol)
   Genes: Aliivibrio_sp._A17_bc61__testmultiplegenomes.RAST.CDS.1749

5. 10 Formyltetrahydrofolate amidohydrolase (R_rxn00691), EC 3.5.1.10
   H2O + 10-Formyltetrahydrofolate → H+ + Formate + 5,6,7,8-Tetrahydrofolate  (cytosol)
   Genes: Aliivibrio_sp._A17_bc61__testmultiplegenomes.RAST.CDS.1469

6. Formate NAD plus oxidoreductase (R_rxn00371), EC 1.17.1.9, 1.2.1.2
   Nicotinamide adenine dinucleotide + Formate → CO2 + Nicotinamide adenine dinucleotide - reduced  (cytosol)
   Genes: Aliivibrio_sp._A17_bc61__testmultiplegenomes.RAST.CDS.1087

7. 2 Phosphoglycolate phosphohydrolase (R_rxn00980), EC 3.1.3.18
   H2O + 2-Phosphoglycolate → Phosphate + Glycolate  (cytosol)
   Genes: Aliivibrio_sp._A17_bc61__testmultiplegenomes.RAST.CDS.2042

8. Glycerate NAD plus oxidoreductase (R_rxn01280), EC 1.1.1.60
   Nicotinamide adenine dinucleotide + glyc_R ⇌ H+ + Nicotinamide adenine dinucleotide - reduced + 2-Hydroxy-3-oxopropanoate  (cytosol)
   Genes: Aliivibrio_sp._A17_bc61__testmultiplegenomes.RAST.CDS.4012

9. Glycerate NADP plus oxidoreductase (R_rxn01281), EC 1.1.1.60
   Nicotinamide adenine dinucleotide phosphate + glyc_R ⇌ H+ + Nicotinamide adenine dinucleotide phosphate - reduced + 2-Hydroxy-3-oxopropanoate  (cytosol)
   Genes: Aliivibrio_sp._A17_bc61__testmultiplegenomes.RAST.CDS.4012